Propanoate metabolism in Streptococcus agalactiae GB00954
Subsystem of AGORA2 Streptococcus agalactiae GB00954, a genome-scale metabolic model of Streptococcus agalactiae GB00954, version 2.01. It holds 9 reactions and 17 genes.

reaction | equation | compartment | EC | gene rule | PMID
2-Hydroxybutyrate:NAD+ Oxidoreductase | 2-Hydroxybutyrate + NAD+ <=> 2-Oxobutanoate + H+ + NADH | cytosol | 1.1.1.27 | QOR44_RS04470 or SAG0368_RS0105450 or WP_000197054.1 or SAG0368_RS0110875 | -
2-Oxobutanoate formate lyase | 2-Oxobutanoate + CoA => Formate + Propanoyl-CoA | cytosol | 2.3.1.54 | SAG0368_RS0109520 or SAG0368_RS0106905 | -
Phosphate acetyltransferase | phosphate + Propanoyl-CoA => CoA + Propanoyl phosphate | cytosol | 2.3.1.8 | WP_032455382.1 or SAG0368_RS0104895 | -
Propionate kinase | ADP + Propanoyl phosphate <=> ATP + Propionate | cytosol | 2.7.2.1 | SAG0368_RS0100960 or WP_000047534.1 | -
S 2 Methyl 3 oxopropanoyl CoA pyruvate carboxyltransferase | (S)-methylmalonyl-CoA(5-) + Pyruvate <=> Oxaloacetate + Propanoyl-CoA | cytosol | - | SAG0368_RS0107650 or WP_001016473.1 | -
Malonyl CoA pyruvate carboxytransferase | Malonyl-CoA + Pyruvate <=> Acetyl-CoA + Oxaloacetate | cytosol | - | SAG0368_RS0107650 or WP_001016473.1 | -
Acetoacetyl Coenzyme A:Acetate Coa-Transferase | Acetoacetate + ATP + CoA => Acetoacetyl-CoA + AMP + Diphosphate | cytosol | 6.2.1.16 | (SAG0368_RS0105745 or WP_000168118.1) and unknown gene | -
ATP:branched-chain-fatty-acid 1-phosphotransferase | ATP + H+ + Isobutyrate, 2-Methylpropanoate <=> 2-Methylpropanoyl phosphate + ADP | cytosol | - | QOR44_RS01920 | -
3-Oxopropanoate:NADP+ oxidoreductase (decarboxylating, CoA-acetylating) | CoA + 3-oxopropanoate + NADP+ <=> H+ + Malonyl-CoA + NADPH | cytosol | - | SAG0368_RS0107615 or WP_000542443.1 | -

Genes: QOR44_RS04470, SAG0368_RS0105450, WP_000197054.1, SAG0368_RS0110875, SAG0368_RS0105745, WP_000168118.1, QOR44_RS01920, SAG0368_RS0107650, WP_001016473.1, SAG0368_RS0107615, WP_000542443.1, SAG0368_RS0109520, SAG0368_RS0106905, SAG0368_RS0100960, WP_000047534.1, WP_032455382.1, SAG0368_RS0104895